One subsystem of Gut microbiome atlas model msp_0964, a genome-scale metabolic model of [Clostridium] sp. CAG:571 (metagenomic species pangenome msp_0964): 8 reactions.
The model file names no subsystems; reactions are grouped by the subsystem or pathway that their identifiers have in BiGG, VMH, KEGG or MetaCyc, so a group may be only a fragment of its pathway.

- S-Adenosyl-L-methionine + 2-Octaprenyl-6-hydroxyphenol => S-Adenosyl-homocysteine + H+ + 2-Octaprenyl-6-methoxyphenol in the cytosol. 2-octaprenyl-6-hydroxyphenol methylase (EC 2.1.1.64), no gene assigned.
- S-Adenosyl-L-methionine + 2-Octaprenyl-3-methyl-5-hydroxy-6-methoxy-1,4-benzoquinone <=> S-Adenosyl-homocysteine + Ubiquinone-8 in the cytosol. 3-demethylubiquinone-9 3-o-methyltransferase (EC 2.1.1.64), no gene assigned.
- S-Adenosyl-L-methionine + 3-Polyprenylcatechol <=> S-Adenosyl-homocysteine + 2-Polyprenyl-6-methoxyphenol in the cytosol. S-adenosyl-L-methionine:3-polyprenylcatechol 1-O-methyltransferase (EC 2.1.1.-), no gene assigned.
- S-Adenosyl-L-methionine + 2-Octaprenyl-6-methoxy-1,4-benzoquinone => S-Adenosyl-homocysteine + H+ + 2-Octaprenyl-3-methyl-6-methoxy-1,4-benzoquinone in the cytosol. rxn03397 (EC 2.1.1.-), no gene assigned.
- S-Adenosyl-L-methionine + Demethylphylloquinone => S-Adenosyl-homocysteine + H+ + Vitamin K1 in the cytosol. rxn04674 (EC 2.1.1.-), no gene assigned.
- S-Adenosyl-L-methionine + H+ + 2dmmq7 => S-Adenosyl-homocysteine + mql7 in the cytosol. s-adenosylmethione:2-demethylmenaquinol methyltransferase (EC 2.1.1.-), no gene assigned.
- 2-Succinyl-5-enolpyruvyl-6-hydroxy-3-cyclohexene-1-carboxylate => Pyruvate + SHCHC in the cytosol. 2-succinyl-6-hydroxy-2,4-cyclohexadiene-1-carboxylate synthase (EC 4.2.99.20), no gene assigned.
- SHCHC => H2O + Succinylbenzoate in the cytosol. O-succinylbenzoate-CoA synthase (EC 4.2.1.-, 4.2.1.113), no gene assigned.

Subsystem: Ubiquinone and other terpenoid-quinone biosynthesis